One subsystem of AGORA2 Campylobacter jejuni RM1221, a genome-scale metabolic model of Campylobacter jejuni RM1221, version 2.01: 4 reactions and 1 gene.

1. GD1b synthase
   CMP-N-acetyl-beta-neuraminate(2-) + ganglioside GM1 ⇌ CMP + GD1b + H+  (cytosol)
   Genes: CJE_RS09040

2. GD2 synthase
   N-Acetyl-D-galactosaminyl-1,4-beta-N-acetylneuraminyl-2,3-alpha-D- galactosyl-1,4-beta-D-glucosylceramide + CMP-N-acetyl-beta-neuraminate(2-) ⇌ CMP + GD2 + H+  (cytosol)
   Genes: CJE_RS09040

3. GQ1 synthase
   CMP-N-acetyl-beta-neuraminate(2-) + GT1a ⇌ CMP + GQ1 + H+  (cytosol)
   Genes: CJE_RS09040

4. GT1b synthase
   CMP-N-acetyl-beta-neuraminate(2-) + N-acetylneuraminosyl-D-galactosyl-N-acetyl-D-galactosaminyl-(N-acetylneuraminosyl)-D-galactosyl-D-glucosylceramide dianion ⇌ CMP + GT1b + H+  (cytosol)
   Genes: CJE_RS09040

Subsystem: O-glycan degradation